One subsystem of SRR9274688.asm1 (Gibbons-Lab/2021_microbiome_course_data), a genome-scale metabolic model of an organism or community that the file does not name: 7 reactions and 6 genes.
The model file names no subsystems; reactions are grouped by the subsystem or pathway that their identifiers have in BiGG, VMH, KEGG or MetaCyc, so a group may be only a fragment of its pathway.

reaction | equation | compartment | EC | gene rule | PMID
2-oxoisovalerate dehydrogenase (acylating; 4-methyl-2-oxopentaoate) | 4-Methyl-2-oxopentanoate + CoA + NAD+ ⇌ CO2 + Isovaleryl-CoA + NADH | cytosol | 1.2.1.25 | (k141_193_2 and k141_282_3) or (k141_282_2 and k141_282_3) or (k141_282_3 and k141_92_18) or (k141_193_2 and k141_282_2 and k141_282_3) or (k141_282_2 and k141_282_3 and k141_92_18) | -
2-oxoisovalerate dehydrogenase (acylating; 3-methyl-2-oxobutanoate) | 3-Methyl-2-oxobutanoate + CoA + NAD+ → CO2 + Isobutyryl-CoA + NADH | cytosol | 1.2.1.25 | (k141_193_2 and k141_282_3) or (k141_282_2 and k141_282_3) or (k141_282_3 and k141_92_18) or (k141_193_2 and k141_282_2 and k141_282_3) or (k141_282_2 and k141_282_3 and k141_92_18) | -
2-oxoisovalerate dehydrogenase (acylating; 3-methyl-2-oxopentanoate) | (S)-3-Methyl-2-oxopentanoate + CoA + NAD+ → 2-Methylbutanoyl-CoA + CO2 + NADH | cytosol | 1.2.1.25 | (k141_193_2 and k141_282_3) or (k141_282_2 and k141_282_3) or (k141_282_3 and k141_92_18) or (k141_193_2 and k141_282_2 and k141_282_3) or (k141_282_2 and k141_282_3 and k141_92_18) | -
2-oxoisovalerate dehydrogenase (acylating; 3-methyl-2-oxopentanoate) | 2-Methylbutanoyl-CoA + FAD → Trans-2-Methylbut-2-enoyl-CoA + FADH2 | cytosol | 1.3.99.3 | - | -
2 Methylprop 2 enoyl CoA  2 Methylbut 2 enoyl CoA | Trans-2-Methylbut-2-enoyl-CoA + H2O → (S)-3-Hydroxy-2-methylbutyryl-CoA | cytosol | 4.2.1.17 | k141_275_35 | -
3 hydroxyacyl CoA dehydrogenase  2 Methylacetoacetyl CoA | (S)-3-Hydroxy-2-methylbutyryl-CoA + NAD+ ⇌ 2-Methyl-3-acetoacetyl-CoA + H+ + NADH | cytosol | 1.1.1.178, 1.1.1.35 | k141_44_61 | -
2-Methylacetyl-CoA thiolase | 2-Methyl-3-acetoacetyl-CoA + CoA → Acetyl-CoA + Propanoyl-CoA | cytosol | 2.3.1.16, 2.3.1.9 | - | -

Genes: k141_275_35, k141_44_61, k141_193_2, k141_282_3, k141_282_2, k141_92_18

Subsystem: Valine, leucine and isoleucine degradation